One subsystem of AGORA2 Pseudomonas putida H8234, a genome-scale metabolic model of Pseudomonas putida H8234, version 2.01: 14 reactions and 22 genes.
Reactions are grouped by the subsystem they have in other AGORA2 strains.

reaction | equation | compartment | EC | gene rule | PMID
acyl-CoA dehydrogenase (hexanoyl-CoA) | proton + trans-Hex-2-enoyl-CoA + Nicotinamide adenine dinucleotide - reduced <-> Hexanoyl-CoA (n-C6:0CoA) + Nicotinamide adenine dinucleotide | cytoplasm | 1.3.8.1 | L483_RS14045 or L483_RS13910 | -
(R)-3-Hydroxybutanoate:NAD+ oxidoreductase | (R)-3-hydroxybutyrate + Nicotinamide adenine dinucleotide <-> Acetoacetate + proton + Nicotinamide adenine dinucleotide - reduced | cytoplasm | 1.1.1.30 | L483_RS17650 | -
R R butanediol dehydrogenase | R R 2 3 Butanediol + Nicotinamide adenine dinucleotide <-> (R)-Acetoin + proton + Nicotinamide adenine dinucleotide - reduced | cytoplasm | 1.1.1.4 | L483_RS02865 | -
acetoin dehydrogenase complex | (R)-Acetoin + Coenzyme A + Nicotinamide adenine dinucleotide <-> Acetaldehyde + Acetyl-CoA + proton + Nicotinamide adenine dinucleotide - reduced | cytoplasm | 2.3.1.190 | L483_RS02880 and unknown gene and L483_RS02870 and L483_RS02875 | -
Acetyl-CoA:butyrate-CoA transferase | Acetyl-CoA + Butyrate -> Acetate + Butanoyl-CoA | cytoplasm | 2.8.3.8 | - | -
acyl-CoA dehydrogenase (butanoyl-CoA) | crotonoyl-CoA(4-) + proton + Nicotinamide adenine dinucleotide - reduced <-> Butanoyl-CoA + Nicotinamide adenine dinucleotide | cytoplasm | 1.3.8.1 | L483_RS13910 or L483_RS14045 or L483_RS18675 or L483_RS17975 or L483_RS08955 or L483_RS13455 or L483_RS08765 or L483_RS19000 | -
acyl-CoA dehydrogenase (butanoyl-CoA) | Butanoyl-CoA + Flavin adenine dinucleotide oxidized -> crotonoyl-CoA(4-) + Flavin adenine dinucleotide reduced | cytoplasm | - | - | -
glutaryl-CoA dehydrogenase | Flavin adenine dinucleotide oxidized + glutaryl-CoA(5-) + proton -> crotonoyl-CoA(4-) + Carbon dioxide + Flavin adenine dinucleotide reduced | cytoplasm | 1.3.8.6 | - | -
Hydroxymethylglutaryl-CoA lyase | Hydroxymethylglutaryl-CoA -> Acetoacetate + Acetyl-CoA | cytoplasm | 4.1.3.4 | L483_RS18180 or L483_RS13555 or L483_RS16425 | -
malate decarboxylating oxidoreductase (decarboxylating) | D-Malate + Nicotinamide adenine dinucleotide -> Carbon dioxide + Nicotinamide adenine dinucleotide - reduced + Pyruvate | cytoplasm | 1.1.1.83 | L483_RS18930 and L483_RS18930 | -
acetoacetyl-CoA reductase reversible | Acetoacetyl-CoA + proton + Nicotinamide adenine dinucleotide phosphate - reduced -> (S)-3-hydroxybutanoyl-CoA(4-) + Nicotinamide adenine dinucleotide phosphate | cytoplasm | - | L483_RS19265 or L483_RS01515 | -
(S)-3-Hydroxybutanoyl-coa[c] 3-epimerase | (S)-3-hydroxybutanoyl-CoA(4-) <-> (R)-3-hydroxybutanoyl-CoA(4-) | cytoplasm | 5.1.2.3 | L483_RS07845 or L483_RS08925 | -
(S,S)-Butane-2,3-diol:NAD+ oxidoreductase | (S,S)-2,3-Butanediol + Nicotinamide adenine dinucleotide <-> (S)-Acetoin + proton + Nicotinamide adenine dinucleotide - reduced | cytoplasm | 1.1.1.76 | L483_RS02865 | -
succinate-semialdehyde dehydrogenase (NAD), reversible | Water + Nicotinamide adenine dinucleotide + Succinic semialdehyde <-> 2 proton + Nicotinamide adenine dinucleotide - reduced + Succinate | cytoplasm | 1.2.1.16, 1.2.1.24 | L483_RS17350 | -

Subsystem: Butanoate metabolism